AGORA2 Acinetobacter baumannii AB TG19617: Naphthalene degradation
Organism: Acinetobacter baumannii AB TG19617
4 reactions and 2 genes.

- 4-Hydroxymethylsalicylate + 2 H+ + NADH + O2 -> 4-Hydroxymethylcatechol + CO2 + H2O + NAD+ in the cytosol. salicylate,NADH:oxygen oxidoreductase (EC 1.14.13.1), encoded by B770_RS0108005.
- 2 H+ + m-Cresotic acid + NADH + O2 -> 4-Methylcatechol + CO2 + H2O + NAD+ in the cytosol. salicylate,NADH:oxygen oxidoreductase (EC 1.14.13.1), encoded by B770_RS0108005.
- Naphthyl-2-methyl-succinic acid + Succinyl-CoA <-> Naphthyl-2-methyl-succinyl-CoA + Succinate in the cytosol. Acetyl-CoA:acetoacetyl-CoA transferase, alpha subunit (EC 2.8.3.8) (EC 2.8.3.-), encoded by unknown gene and B770_RS0101390.
- 3-Methylsalicylate + 2 H+ + NADH + O2 -> 3-Methylcatechol + CO2 + H2O + NAD+ in the cytosol. salicylate,NADH:oxygen oxidoreductase (EC 1.14.13.1), encoded by B770_RS0108005.

Genes: B770_RS0108005, B770_RS0101390